filtered-Reactions.tbl (DriesClose/Validation-PaRMMoSaHN): adenosine ribonucleotides de novo biosynthesis
Organism: an organism or community that the file does not name
3 reactions and 2 genes.

reaction | equation | compartment | EC | gene rule | PMID
ATP:AMP phosphotransferase | H+ + ATP + AMP <-> 2 ADP | cytosol | 2.7.4.3 | HFBJIN_01030 | -
IMP:L-aspartate ligase (GDP-forming) | GTP + L-Aspartate + IMP -> Phosphate + 2 H+ + GDP + Adenylosuccinate | cytosol | 6.3.4.4 | HFBJIN_26285 | -
ATP:dAMP phosphotransferase | H+ + ATP + dAMP <-> ADP + dADP | cytosol | 2.7.4.3 | HFBJIN_01030 | -